Folate biosynthesis in an organism or community that the file does not name
Subsystem of SRR9274688.asm1 (Gibbons-Lab/2021_microbiome_course_data), a genome-scale metabolic model of an organism or community that the file does not name. It holds 6 reactions and 4 genes.
The model file names no subsystems; reactions are grouped by the subsystem or pathway that their identifiers have in BiGG, VMH, KEGG or MetaCyc, so a group may be only a fragment of its pathway.

reaction | equation | compartment | EC | gene rule | PMID
DACL | 4-aminobenzoate-glutamate + H2O + H+ <-> 4-Aminobenzoate + D-Glutamate | cytosol | - | - | -
Dihydropteroate synthase | 2 Amino 4 hydroxy 6 hydroxymethyl 7 8 dihydropteridine + 4-Aminobenzoate -> Dihydropteroate + H2O | cytosol | - | k141_253_66 | -
Dihydrofolate:NAD+ oxidoreductase | Folate + H+ + NADH -> 7,8-Dihydrofolate + NAD+ | cytosol | 1.5.1.3 | k141_178_44 | -
Dihydroneopterin aldolase | Dihydroneopterin -> 2 Amino 4 hydroxy 6 hydroxymethyl 7 8 dihydropteridine + Glycolaldehyde | cytosol | - | k141_195_19 or k141_241_7 | -
5,6,7,8-Tetrahydrofolate:NAD+ oxidoreductase | Folate + 2 H+ + 2 NADH -> 2 NAD+ + 5,6,7,8-Tetrahydrofolate | cytosol | 1.5.1.3 | k141_178_44 | -
5,6,7,8-Tetrahydrofolate:NADP+ oxidoreductase | Folate + 2 H+ + 2 NADPH -> 2 NADP+ + 5,6,7,8-Tetrahydrofolate | cytosol | 1.5.1.3 | k141_178_44 | -